# Valine Biosynthesis (SMP0403928, PW415380)

Organism: Escherichia coli O55:H7 str. CB9615
Category: Metabolite Pathway / Metabolic
Propagated by homology from SMP0000832

## Summary
The pathway of valine biosynthesis starts with pyruvic acid interacting with a hydrogen ion through a acetolactate synthase / acetohydroxybutanoate synthase or a acetohydroxybutanoate synthase / acetolactate synthase resulting in the release of carbon dioxide and (S)-2-acetolactate. The latter compound then interacts with a hydrogen ion through an NADPH driven acetohydroxy acid isomeroreductase resulting in the release of a NADP and an (R) 2,3-dihydroxy-3-methylvalerate. The latter compound is then dehydrated by a dihydroxy acid dehydratase resulting in the release of water and isovaleric acid. Isovaleric acid interacts with an L-glutamic acid through a Valine Transaminase resulting in a oxoglutaric acid and an L-valine. L-valine is then transported into the periplasmic space through a L-valine efflux transporter.

## References
PMID 6308579, PMID 1630901, PMID 9278503, PMID 2989782, PMID 2989781, PMID 7686882, PMID 3897211, PMID 392469, PMID 3550695, PMID 3003115, PMID 1379743, PMID 7771772, PMID 3315862, PMID 9205837, PMID 16738553, PMID 15919996